filtered-Reactions.tbl (DriesClose/Validation-PaRMMoSaHN): L-lysine biosynthesis III
Organism: an organism or community that the file does not name
6 reactions and 5 genes.

- ATP + L-Aspartate ⇌ ADP + 4-Phospho-L-aspartate in the cytosol. ATP:L-aspartate 4-phosphotransferase (EC 2.7.2.4), encoded by BPNJPA_10380.
- Phosphate + NADP + L-Aspartate4-semialdehyde ⇌ H+ + NADPH + 4-Phospho-L-aspartate in the cytosol. L-Aspartate-4-semialdehyde:NADP+ oxidoreductase (phosphorylating) (EC 1.2.1.11), encoded by BPNJPA_05035.
- Pyruvate + L-Aspartate4-semialdehyde → H+ + H2O + (2S,4S)-4-Hydroxy-2,3,4,5-tetrahydrodipicolinate in the cytosol. L-Aspartate-4-semialdehyde hydro-lyase (adding pyruvate and cyclizing) (EC 4.3.3.7, 4.2.1.52), encoded by BPNJPA_10430.
- H+ + NADH + (2S,4S)-4-Hydroxy-2,3,4,5-tetrahydrodipicolinate → H2O + NAD + tetrahydrodipicolinate in the cytosol. 2,3,4,5-Tetrahydrodipicolinate:NAD+ oxidoreductase (EC 1.17.1.8, 1.3.1.26), encoded by BPNJPA_10425.
- H+ + NADPH + (2S,4S)-4-Hydroxy-2,3,4,5-tetrahydrodipicolinate → H2O + NADP + tetrahydrodipicolinate in the cytosol. 2,3,4,5-Tetrahydrodipicolinate:NADP+ oxidoreductase (EC 1.17.1.8, 1.3.1.26), encoded by BPNJPA_10425.
- H2O + NADP + meso-2,6-Diaminopimelate ⇌ H+ + NH3 + NADPH + L-2-Amino-6-oxopimelate in the cytosol. meso-2,6-diaminoheptanedioate:NADP+ oxidoreductase (deaminating) (EC 1.4.1.16), encoded by BPNJPA_00575.

Genes: BPNJPA_10380, BPNJPA_05035, BPNJPA_10430, BPNJPA_00575, BPNJPA_10425